Path2Models BMID000000140361: Tropane, piperidine and pyridine alkaloid biosynthesis
Organism: Leptospira interrogans serogroup Icterohaemorrhagiae serovar copenhageni (strain Fiocruz L1-130)
2 reactions and 5 genes.
The model assigns no subsystems; reactions are grouped by the KEGG pathway of their KEGG reaction, so a group may be only a fragment of its pathway. Arrows are two-way because the pipeline did not curate directions.

reaction | equation | compartment | EC | gene rule | PMID
L-Phenylalanine:2-oxoglutarate aminotransferase | 2-oxoglutarate + L-phenylalanine <-> keto-phenylpyruvate + L-glutamate | intracellular | 2.6.1.1, 2.6.1.24, 2.6.1.42, 2.6.1.5, 2.6.1.57, 2.6.1.58, 2.6.1.60, 2.6.1.7, 2.6.1.9 | hisC or LIC_RS09130 or MetaCyc_GHQI_1759_MONOMER or MetaCyc_GHQI_1786_MONOMER or MetaCyc_GHQI_2161_MONOMER | -
L-phenylalanine:pyruvate aminotransferase | pyruvate + L-phenylalanine <-> keto-phenylpyruvate + L-alanine zwitterion | intracellular | 2.6.1.58 | LIC_RS09130 or hisC | -